Sulfur metabolism in Acinetobacter baumannii Naval 57
Subsystem of AGORA2 Acinetobacter baumannii Naval 57, a genome-scale metabolic model of Acinetobacter baumannii Naval 57, version 2.01. It holds 8 reactions and 10 genes.

- Menaquinol 8 + Phosphoadenosine phosphosulfate -> 2 H+ + Menaquinone 8 + adenosine 3,5-bismonophosphate(4-) + Sulfite in the cytosol. Adenosine phosphosulfate reductase (Menaquinol) (EC 1.8.4.8), encoded by 903927.3.1651_12.peg.
- AMP + FAD + 2 H+ + Sulfite <-> 5-adenylyl sulfate(2-) + FADH2 in the cytosol. AMP,sulfite:(FAD) oxidoreductase (EC 1.8.99.2), encoded by ACINNAV57_RS17635 and ACINNAV57_RS17640. MetaNetX MNXR85785.
- 5 H+ + 3 NADPH + Sulfite -> 3 H2O + Hydrogen sulfide + 3 NADP+ in the cytosol. sulfite reductase (NADPH2) (EC 1.8.1.2), encoded by 903927.3.1579_14.peg.
- ATP + GTP + H2O + sulfate -> 5-adenylyl sulfate(2-) + GDP + phosphate + Diphosphate in the cytosol. Sulfate adenyltransferase (EC 2.7.7.4), encoded by ACINNAV57_RS09610 and ACINNAV57_RS09615. MetaNetX MNXR69878.
- 2-Oxoglutarate + O2 + Taurine -> Aminoacetaldehyde + CO2 + H+ + Sulfite + Succinate in the cytosol. Taurine dioxygenase (EC 1.14.11.17), encoded by ACINNAV57_RS08100. MetaNetX MNXR69939.
- Reduced FMN + O2 + Taurine -> Aminoacetaldehyde + FMN + H2O + H+ + Sulfite in the cytosol. FMN-dependent monooxygenase taurine, encoded by ACINNAV57_RS20360. MetaNetX MNXR82821.
- H2O + Phosphoadenosine phosphosulfate + Reduced thioredoxin -> AMP + 2 H+ + phosphate + Sulfite + Oxidized thioredoxin in the cytosol. AMP,sulfite:thioredoxin-disulfide oxidoreductase(adenosine-5-phosphosulfate-forming) (EC 1.8.4.10), encoded by ACINNAV57_RS13100 and ACINNAV57_RS13100. MetaNetX MNXR81713.
- H+ + NADPH + Oxidized thioredoxin <-> NADP+ + Reduced thioredoxin in the cytosol. Thioredoxin reductase (EC 1.8.1.9), encoded by ACINNAV57_RS20795. MetaNetX MNXR84310.